# De Novo Triacylglycerol Biosynthesis TG(18:0/18:4(6Z,9Z,12Z,15Z)/22:1(13Z)) (SMP0018753, PW019628)

Organism: Homo sapiens
Category: Metabolic

## Description
A triglyceride (TG, triacylglycerol, TAG, or triacylglyceride) is an ester derived from glycerol and three fatty acids. Triglycerides are the main constituents of body fat in humans and other animals, as well as vegetable fat. They are also present in the blood to enable the bidirectional transference of adipose fat and blood glucose from the liver, and are a major component of human skin oils. (Wikipedia) De novo biosynthesis of triglycerides is also known as the phosphatidic acid pathway, and it is mainly associated with the liver and adipose tissue. All membrane-localized enzymes are coloured dark green in the image. First, dihydroxyacetone phosphate (or glycerone phosphate) from glycolysis is used by the cytosolic enzyme glycerol-3-phosphate dehydrogenase [NAD(+)] to synthesize sn-glycerol 3-phosphate. Second, the mitochondrial outer membrane enzyme glycerol-3-phosphate acyltransferase esterifies an acyl-group to the sn-1 position of sn-glycerol 3-phosphate to form 1-acyl-sn-glycerol 3-phosphate (lysophosphatidic acid or LPA). The next three steps are localized to the endoplasmic reticulum membrane. The enzyme 1-acyl-sn-glycerol-3-phosphate acyltransferase converts LPA into phosphatidic acid (1,2-diacyl-sn-glycerol 3-phosphate) by esterifying an acyl-group to the sn-2 position of the glycerol backbone. Next, magnesium-dependent phosphatidate phosphatase catalyzes the conversion of phosphatidic acid into diacylglycerol. Last, the enzyme diacylglycerol O-acyltransferase synthesizes triacylglycerol from diacylglycerol and a fatty acyl-CoA.

## Proteins
Glycerol-3-phosphate acyltransferase 1, mitochondrial (GPAM, Q9HCL2); Glycerol-3-phosphate dehydrogenase [NAD(+)], cytoplasmic (GPD1, P21695); 1-acyl-sn-glycerol-3-phosphate acyltransferase alpha (AGPAT1, Q99943); Diacylglycerol O-acyltransferase 1 (DGAT1, O75907); Phosphatidate phosphatase LPIN1 (LPIN1, Q14693)

## Metabolites
Coenzyme A; DG(18:0/18:4(6Z,9Z,12Z,15Z)/0:0); Dihydroxyacetone phosphate; Erucoyl-CoA; Glycerol 3-phosphate; Hydrogen Ion; LPA(18:0/0:0); NAD; NADH; PA(18:0/18:4(6Z,9Z,12Z,15Z)); Phosphate; Stearidonoyl-CoA; Stearoyl-CoA; TG(18:0/18:4(6Z,9Z,12Z,15Z)/22:1(13Z)); Water

## Reactions and transport
1. NADH + Dihydroxyacetone phosphate + Hydrogen Ion => NAD + Glycerol 3-phosphate; catalyst: Glycerol-3-phosphate dehydrogenase [NAD(+)], cytoplasmic (GPD1)
2. Stearoyl-CoA + Glycerol 3-phosphate => Coenzyme A + LPA(18:0/0:0); catalyst: Glycerol-3-phosphate acyltransferase 1, mitochondrial (GPAM)
3. LPA(18:0/0:0) + Stearidonoyl-CoA => Coenzyme A + PA(18:0/18:4(6Z,9Z,12Z,15Z)); catalyst: 1-acyl-sn-glycerol-3-phosphate acyltransferase alpha (AGPAT1)
4. Water + PA(18:0/18:4(6Z,9Z,12Z,15Z)) => DG(18:0/18:4(6Z,9Z,12Z,15Z)/0:0) + Phosphate; catalyst: Phosphatidate phosphatase LPIN1 (LPIN1)
5. DG(18:0/18:4(6Z,9Z,12Z,15Z)/0:0) + Erucoyl-CoA => Coenzyme A + TG(18:0/18:4(6Z,9Z,12Z,15Z)/22:1(13Z)); catalyst: Diacylglycerol O-acyltransferase 1 (DGAT1)

## Linked pathways
Glycolysis via Dihydroxyacetone phosphate

## References
PMID 18238778, PMID 21873652, PMID 16214399, PMID 8944226, PMID 24549054, PMID 7772607, PMID 14702039, PMID 17974005